1496.5982.PATRIC.KEGGprot.bhi (csbl/cdifficile_diet_interactions): Arginine and proline metabolism
Organism: an organism or community that the file does not name
23 reactions and 47 genes.
The model file names no subsystems; reactions are grouped by the subsystem or pathway that their identifiers have in BiGG, VMH, KEGG or MetaCyc, so a group may be only a fragment of its pathway.
The model names genes by KEGG entries, such as cdf:CD630_32440. These are probably homologs, not this organism's own genes.

- (R)-Lipoic acid + 5-Aminopentanoate ⇌ Dihydrolipoate + D-Proline in the cytosol. 5-Aminopentanoate:lipoate oxidoreductase (cyclizing) (EC 1.21.4.1), encoded by cdf:CD630_32440 or ccha:ELD05_12230 or cdf:CD630_04420 or deu:DBW_0111 or btp:D805_1400 or toc:Toce_1679 or toc:Toce_1683 or cdf:CD630_32410 or aft:BBF96_15365.
- Allophanate + H2O + 3 H+ → 2 CO2 + 2 NH3 in the cytosol. Urea-1-carboxylate amidohydrolase (EC 3.5.1.54), encoded by ndp:E2C04_14660 or rle:pRL100433.
- (2S,4R)-2-amino-4-hydroxypentanedioate + 2-Oxoglutarate ⇌ (2R)-2-hydroxy-4-oxopentanedioate + L-Glutamate in the cytosol. L-erythro-4-Hydroxyglutamate:2-oxoglutarate aminotransferase (EC 2.6.1.1, 2.6.1.23), encoded by cdf:CD630_01070 or pdc:CDIF630_03092 or cdf:CD630_13390.
- Acetyl-CoA + L-Glutamate → N-Acetyl-L-glutamate + CoA + H+ in the cytosol. Amino-Acid N-Acetyltransferase (EC 2.3.1.1), encoded by mfz:AOB57_009545 or csr:Cspa_c42080 or cdf:CD630_20330 or dsy:DSY1415.
- N-Acetylornithine + L-Glutamate ⇌ Ornithine + N-Acetyl-L-glutamate in the cytosol. 2-N-acetyl-L-ornithine:L-glutamate N-acetyltransferase (EC 2.3.1.35), encoded by cdf:CD630_20330.
- Ornithine + Carbamoylphosphate → Citrulline + Phosphate + H+ in the cytosol. Carbamoyl-phosphate:L-ornithine carbamoyltransferase (EC 2.1.3.3), encoded by cdf:CD630_20300 or csci:HDCHBGLK_00892.
- N-Acetyl-L-citrulline + H2O ⇌ Acetate + Citrulline in the cytosol. N-acetyl-L-citrulline amidohydrolase (EC 3.5.1.16), encoded by cdf:CD630_03030.
- H2O + N-Acetylornithine ⇌ Acetate + Ornithine in the cytosol. 2-N-acetyl-L-ornithine amidohydrolase (EC 3.5.1.14, 3.5.1.16), encoded by cdf:CD630_03030.
- Ornithine + H+ → CO2 + Putrescine in the cytosol. Ornithine Decarboxylase (EC 4.1.1.17), encoded by nsh:GXM_10276.
- Putrescine + Acetyl-CoA → N-Acetylputrescine + CoA + H+ in the cytosol. Acetyl-Coa:Putrescine N-Acetyltransferase (EC 2.3.1.57), encoded by cbe:Cbei_0012 or cdf:CD630_12120 or bmyc:DJ92_5606 or fno:Fnod_1206 or erd:G7062_03840 or cst:CLOST_2563.
- Ornithine → L-Proline + NH3 in the cytosol. L-Ornithine Ammonia-Lyase (Cyclizing; L-Proline-Forming) (EC 4.3.1.12), encoded by cdf:CD630_05440.
- L-Proline → D-Proline in the cytosol. Proline Racemase (EC 5.1.1.4), encoded by apra:G3A50_21160 or cdf:CD630_32370.
- NADP + L-Proline ⇌ 1-Pyrroline-5-carboxylate + NADPH + 2 H+ in the cytosol. 1-pyrroline-5-carboxylate reductase (EC 1.5.1.2), encoded by cdc:CD196_1368 or cdf:CD630_32810 or tphg:FUT81_06700 or fpla:A4U99_07255.
- NAD + L-Proline ⇌ NADH + 2 H+ + 1-Pyrroline-5-carboxylate in the cytosol. 1-pyrroline-5-carboxylate reductase (EC 1.5.1.2), encoded by cdc:CD196_1368 or cdf:CD630_32810 or tphg:FUT81_06700 or fpla:A4U99_07255.
- N4-Acetylaminobutanal + H2O + NAD ⇌ 4-Acetamidobutanoate + NADH + 2 H+ in the cytosol. N4-Acetylaminobutanal:NAD+ oxidoreductase (EC 1.2.1.3), encoded by cdc:CD196_2070.
- 4-Aminobutanal + H2O + NADP ⇌ GABA + NADPH + 2 H+ in the cytosol. 4-Aminobutyraldehyde:NAD+ oxidoreductase (EC 1.2.1.3), encoded by cdc:CD196_2070.
- 4-Guanidinobutanamide + H2O → 4-Guanidinobutanoate + NH3 in the cytosol. 4-Guanidinobutanamide amidohydrolase (EC 3.5.1.4), encoded by lagg:B0E33_10030 or vei:Veis_0353 or fbt:D770_25305.
- gamma-L-Glutamylputrescine + H2O + O2 → gamma-glutamyl-gamma-butyraldehyde + NH3 + H2O2 in the cytosol. rxn05124 (EC 1.4.3.-, 1.4.3.M3), encoded by bcoh:BC6307_06830 or btt:HD73_0482.
- Agmatine + H2O → Urea + Putrescine in the cytosol. Agmatinase (EC 3.5.3.11), encoded by cdf:CD630_08910.
- Creatinine + H2O ⇌ Creatine in the cytosol. Creatinine amidohydrolase (EC 3.5.2.10), encoded by crs:FQB35_12790.
- H2O + H+ + Creatinine ⇌ N-Methylhydantoin + NH3 in the cytosol. Creatinine iminohydrolase (EC 3.5.4.1, 3.5.4.21), encoded by loki:Lokiarch_40350 or mhu:Mhun_2973.
- 2 H2O + ATP + N-Methylhydantoin → N-Carbamoylsarcosine + ADP + Phosphate + 2 H+ in the cytosol. N-Methylimidazolidine-2,4-dione amidohydrolase (ATP-hydrolysing) (EC 3.5.2.14), encoded by erf:FIU90_14340.
- L-Arginine + ATP ⇌ Phosphoarginine + ADP + H+ in the cytosol. Atp:L-Arginine Nomega-Phosphotransferase (EC 2.7.3.3), encoded by nsa:Nitsa_0767.

Genes: apra:G3A50_21160, cdf:CD630_32370, cdf:CD630_32440, ccha:ELD05_12230, cdf:CD630_04420, deu:DBW_0111, btp:D805_1400, toc:Toce_1679, toc:Toce_1683, cdf:CD630_32410, aft:BBF96_15365, ndp:E2C04_14660, rle:pRL100433, cdf:CD630_01070, pdc:CDIF630_03092, cdf:CD630_13390, cdc:CD196_1368, cdf:CD630_32810, tphg:FUT81_06700, fpla:A4U99_07255, cbe:Cbei_0012, cdf:CD630_12120, bmyc:DJ92_5606, fno:Fnod_1206, erd:G7062_03840, cst:CLOST_2563, mfz:AOB57_009545, csr:Cspa_c42080, cdf:CD630_20330, dsy:DSY1415, cdf:CD630_20300, csci:HDCHBGLK_00892, cdc:CD196_2070, nsh:GXM_10276, lagg:B0E33_10030, vei:Veis_0353, fbt:D770_25305, bcoh:BC6307_06830, btt:HD73_0482, cdf:CD630_05440, cdf:CD630_08910, crs:FQB35_12790, loki:Lokiarch_40350, mhu:Mhun_2973, erf:FIU90_14340, nsa:Nitsa_0767, cdf:CD630_03030